# Microbial metabolism in diverse environments - Legionella lytica
KEGG pathway lly01120
Organism: Legionella lytica (Prokaryotes > Bacteria > other Gammaproteobacteria > Legionella)
Derived from the reference map by orthology, which does not show that the pathway is active here.
Class: Pathway map

Methylcitrate cycle (module M00982, complete in this genome)
Step 1: Oxaloacetate + Propanoyl-CoA <=> 2-Methylcitrate. 2-Methylcitrate + CoA <=> Propanoyl-CoA + Oxaloacetate + H2O (R00931, EC 2.3.3.5). Catalysed by 2-methylcitrate synthase: prpC (J2N86_09100).
Step 2: 2-Methylcitrate <=> 2-Methyl-trans-aconitate. Reaction R11263. No gene is listed for this step.
Step 3: 2-Methyl-trans-aconitate <=> (Z)-But-2-ene-1,2,3-tricarboxylate. Reaction R11264. No gene is listed for this step.
* Alternative to steps 2-3: 2-Methylcitrate <=> (Z)-But-2-ene-1,2,3-tricarboxylate. 2-Methylcitrate <=> (Z)-But-2-ene-1,2,3-tricarboxylate + H2O (R04424, EC 4.2.1.79). Catalysed by 2-methylcitrate dehydratase: J2N86_09095.
Step 4: (Z)-But-2-ene-1,2,3-tricarboxylate <=> (2S,3R)-3-Hydroxybutane-1,2,3-tricarboxylate. (2S,3R)-3-Hydroxybutane-1,2,3-tricarboxylate <=> (Z)-But-2-ene-1,2,3-tricarboxylate + H2O (R04425, EC 4.2.1.99). Catalysed by aconitate hydratase A / 2-methylisocitrate dehydratase: acnA (J2N86_08970).
Step 5: (2S,3R)-3-Hydroxybutane-1,2,3-tricarboxylate <=> Succinate. (2S,3R)-3-Hydroxybutane-1,2,3-tricarboxylate <=> Pyruvate + Succinate (R00409, EC 4.1.3.30). Catalysed by methylisocitrate lyase: prpB (J2N86_09105).
Step 6: Succinate <=> Fumarate. Quinone + Succinate <=> Hydroquinone + Fumarate (R02164, EC 1.3.5.1). Catalysed by succinate dehydrogenase flavoprotein subunit: sdhA (J2N86_03255); succinate dehydrogenase iron-sulfur subunit: J2N86_03260; succinate dehydrogenase cytochrome b subunit: sdhC (J2N86_03245); succinate dehydrogenase membrane anchor subunit: sdhD (J2N86_03250).
Step 7: Fumarate <=> (S)-Malate. (S)-Malate <=> Fumarate + H2O (R01082, EC 4.2.1.2). Catalysed by fumarate hydratase, class II: fumC (J2N86_00405).
Step 8: (S)-Malate <=> Oxaloacetate. (S)-Malate + NAD+ <=> Oxaloacetate + NADH + H+ (R00342, EC 1.1.1.37). Catalysed by malate dehydrogenase: J2N86_04320.

Entner-Doudoroff pathway, glucose-6P => glyceraldehyde-3P + pyruvate (module M00008, complete in this genome)
Step 1: beta-D-Glucose 6-phosphate <=> D-Glucono-1,5-lactone 6-phosphate. beta-D-Glucose 6-phosphate + NADP+ <=> D-Glucono-1,5-lactone 6-phosphate + NADPH + H+ (R02736, EC 1.1.1.363, 1.1.1.49). Catalysed by glucose-6-phosphate 1-dehydrogenase: zwf (J2N86_01945).
Step 2: D-Glucono-1,5-lactone 6-phosphate <=> 6-Phospho-D-gluconate. D-Glucono-1,5-lactone 6-phosphate + H2O <=> 6-Phospho-D-gluconate (R02035, EC 3.1.1.31). Catalysed by 6-phosphogluconolactonase: pgl (J2N86_01950).
Step 3: 6-Phospho-D-gluconate <=> 2-Dehydro-3-deoxy-6-phospho-D-gluconate. 6-Phospho-D-gluconate <=> 2-Dehydro-3-deoxy-6-phospho-D-gluconate + H2O (R02036, EC 4.2.1.12). Catalysed by phosphogluconate dehydratase: J2N86_01955.
Step 4: 2-Dehydro-3-deoxy-6-phospho-D-gluconate <=> D-Glyceraldehyde 3-phosphate + Pyruvate (R05605, EC 4.1.2.14). Catalysed by 2-dehydro-3-deoxyphosphogluconate aldolase / (4S)-4-hydroxy-2-oxoglutarate aldolase: J2N86_01965, J2N86_10825.

Phosphate acetyltransferase-acetate kinase pathway, acetyl-CoA => acetate (module M00579, complete in this genome)
Step 1: Acetyl-CoA <=> Acetyl phosphate. Acetyl-CoA + Orthophosphate <=> CoA + Acetyl phosphate (R00230, EC 2.3.1.8). Catalysed by phosphate acetyltransferase: J2N86_08995.
Step 2: Acetyl phosphate <=> Acetate. ATP + Acetate <=> ADP + Acetyl phosphate (R00315, EC 2.7.2.1). Catalysed by acetate kinase: J2N86_08990.

Pentose phosphate pathway (Pentose phosphate cycle) (module M00004, partly present)
Step 1: beta-D-Glucose 6-phosphate <=> D-Glucono-1,5-lactone 6-phosphate. Reaction R02736 (zwf), as in step 1 of module M00008. Alternatively: beta-D-Glucose 6-phosphate + NAD+ <=> D-Glucono-1,5-lactone 6-phosphate + NADH + H+ (R10907, EC 1.1.1.363). Catalysed by glucose-6-phosphate 1-dehydrogenase: zwf.
Step 2: D-Glucono-1,5-lactone 6-phosphate <=> 6-Phospho-D-gluconate. Reaction R02035 (pgl), as in step 2 of module M00008.
Step 3: 6-Phospho-D-gluconate <=> D-Ribulose 5-phosphate. Reaction R01528 or R10221. No gene is listed for this step.
Step 4: D-Ribulose 5-phosphate <=> D-Xylulose 5-phosphate (R01529, EC 5.1.3.1). Catalysed by ribulose-phosphate 3-epimerase: rpe (J2N86_04690).
Step 5: From the product of step 3: D-Ribulose 5-phosphate <=> D-Ribose 5-phosphate. D-Ribose 5-phosphate <=> D-Ribulose 5-phosphate (R01056, EC 5.3.1.6). Catalysed by ribose 5-phosphate isomerase A: rpiA (J2N86_13025).
Step 6: D-Ribose 5-phosphate + D-Xylulose 5-phosphate <=> Sedoheptulose 7-phosphate + D-Glyceraldehyde 3-phosphate. Sedoheptulose 7-phosphate + D-Glyceraldehyde 3-phosphate <=> D-Ribose 5-phosphate + D-Xylulose 5-phosphate (R01641, EC 2.2.1.1). Catalysed by transketolase: tkt (J2N86_00970).
Step 7: Sedoheptulose 7-phosphate + D-Glyceraldehyde 3-phosphate <=> D-Erythrose 4-phosphate + D-Fructose 6-phosphate. Reaction R08575. No gene is listed for this step.
Step 8: D-Erythrose 4-phosphate + D-Xylulose 5-phosphate <=> D-Fructose 6-phosphate + D-Glyceraldehyde 3-phosphate. D-Fructose 6-phosphate + D-Glyceraldehyde 3-phosphate <=> D-Erythrose 4-phosphate + D-Xylulose 5-phosphate (R01067, EC 2.2.1.1). Catalysed by transketolase: tkt.
Step 9: D-Fructose 6-phosphate <=> alpha-D-Glucose 6-phosphate. alpha-D-Glucose 6-phosphate <=> D-Fructose 6-phosphate (R13199, EC 5.3.1.9). Catalysed by glucose-6-phosphate isomerase: pgi (J2N86_11460).
Step 10: alpha-D-Glucose 6-phosphate <=> beta-D-Glucose 6-phosphate (R02739, EC 5.3.1.9). Catalysed by glucose-6-phosphate isomerase: pgi.

Reductive pentose phosphate cycle (Calvin cycle) (module M00165, partly present)
Step 1: CO2 + D-Ribulose 1,5-bisphosphate <=> 3-Phospho-D-glycerate. Reaction R00024. No gene is listed for this step.
Step 2: 3-Phospho-D-glycerate <=> 3-Phospho-D-glyceroyl phosphate. ATP + 3-Phospho-D-glycerate <=> ADP + 3-Phospho-D-glyceroyl phosphate (R01512, EC 2.7.2.3). Catalysed by phosphoglycerate kinase: J2N86_00960.
Step 3: 3-Phospho-D-glyceroyl phosphate <=> D-Glyceraldehyde 3-phosphate. D-Glyceraldehyde 3-phosphate + Orthophosphate + NAD+ <=> 3-Phospho-D-glyceroyl phosphate + NADH + H+ (R01061, EC 1.2.1.12). Catalysed by glyceraldehyde 3-phosphate dehydrogenase (phosphorylating): gap (J2N86_00965).
Step 4: D-Glyceraldehyde 3-phosphate <=> Glycerone phosphate (R01015, EC 5.3.1.1). Catalysed by triosephosphate isomerase (TIM): J2N86_12540.
Step 5: D-Glyceraldehyde 3-phosphate + Glycerone phosphate <=> D-Fructose 1,6-bisphosphate. D-Fructose 1,6-bisphosphate <=> Glycerone phosphate + D-Glyceraldehyde 3-phosphate (R01068, EC 4.1.2.13). Catalysed by fructose-bisphosphate aldolase, class I: J2N86_02415.
Step 6: D-Fructose 1,6-bisphosphate <=> D-Fructose 6-phosphate. Reaction R00762. No gene is listed for this step.
Step 7: D-Fructose 6-phosphate + D-Glyceraldehyde 3-phosphate <=> D-Erythrose 4-phosphate + D-Xylulose 5-phosphate. Reaction R01067 (tkt), as in step 8 of module M00004.
Step 8: D-Erythrose 4-phosphate + Glycerone phosphate <=> Sedoheptulose 1,7-bisphosphate. Sedoheptulose 1,7-bisphosphate <=> Glycerone phosphate + D-Erythrose 4-phosphate (R01829, EC 4.1.2.13). Catalysed by fructose-bisphosphate aldolase, class I: J2N86_02415.
Step 9: From the product of step 7: D-Erythrose 4-phosphate + D-Fructose 6-phosphate <=> Sedoheptulose 7-phosphate + D-Glyceraldehyde 3-phosphate. Reaction R08575. No gene is listed for this step.
Step 10: From the product of step 8: Sedoheptulose 1,7-bisphosphate <=> Sedoheptulose 7-phosphate. Reaction R01845. No gene is listed for this step.
Step 11: Sedoheptulose 7-phosphate + D-Glyceraldehyde 3-phosphate <=> D-Ribose 5-phosphate + D-Xylulose 5-phosphate. Reaction R01641 (tkt), as in step 6 of module M00004.
Step 12: D-Ribose 5-phosphate <=> D-Ribulose 5-phosphate. Reaction R01056 (rpiA), as in step 5 of module M00004.
Step 13: From the product of step 11: D-Xylulose 5-phosphate <=> D-Ribulose 5-phosphate. Reaction R01529 (rpe), as in step 4 of module M00004.
Step 14: D-Ribulose 5-phosphate <=> D-Ribulose 1,5-bisphosphate. Reaction R01523. No gene is listed for this step.

Reductive citrate cycle (Arnon-Buchanan cycle) (module M00173, partly present)
Step 1: Acetyl-CoA <=> Pyruvate. Reaction R01196 or R10866. No gene is listed for this step.
Step 2: Pyruvate <=> Phosphoenolpyruvate. ATP + Pyruvate + H2O <=> AMP + Phosphoenolpyruvate + Orthophosphate (R00199, EC 2.7.9.2). Catalysed by pyruvate, water dikinase: ppsA (J2N86_11190).
Step 3: Phosphoenolpyruvate <=> Oxaloacetate. Reaction R00345. No gene is listed for this step.
Step 4: Oxaloacetate <=> (S)-Malate. Reaction R00342 (J2N86_04320), as in step 8 of module M00982.
Step 5: (S)-Malate <=> Fumarate. Reaction R01082 (fumC), as in step 7 of module M00982.
Step 6: Fumarate <=> Succinate. Reaction R02164 (sdhA, J2N86_03260, sdhC, sdhD), as in step 6 of module M00982.
Step 7: Succinate <=> Succinyl-CoA. ATP + Succinate + CoA <=> ADP + Orthophosphate + Succinyl-CoA (R00405, EC 6.2.1.5). Catalysed by succinyl-CoA synthetase alpha subunit: sucD (J2N86_03280); succinyl-CoA synthetase beta subunit: sucC (J2N86_03275).
Step 8: Succinyl-CoA <=> 2-Oxoglutarate. Reaction R01197. No gene is listed for this step.
Step 9: 2-Oxoglutarate <=> Isocitrate. Isocitrate + NADP+ <=> 2-Oxoglutarate + CO2 + NADPH + H+ (R00267, EC 1.1.1.42). Catalysed by isocitrate dehydrogenase: icd (J2N86_11115).
Step 10: Isocitrate <=> cis-Aconitate. Isocitrate <=> cis-Aconitate + H2O (R01900, EC 4.2.1.3). Catalysed by aconitate hydratase A / 2-methylisocitrate dehydratase: acnA.
Step 11: cis-Aconitate <=> Citrate. Citrate <=> cis-Aconitate + H2O (R01325, EC 4.2.1.3). Catalysed by aconitate hydratase A / 2-methylisocitrate dehydratase: acnA.
Step 12: Citrate <=> (3S)-Citryl-CoA. Reaction R01322. No gene is listed for this step.
Step 13: (3S)-Citryl-CoA <=> Oxaloacetate + Acetyl-CoA. Reaction R00354. No gene is listed for this step.

Further reactions
* Acetyl-CoA <=> Malonyl-CoA. ATP + Acetyl-CoA + HCO3- <=> ADP + Orthophosphate + Malonyl-CoA (R00742, EC 6.4.1.2). Catalysed by acetyl-CoA carboxylase, biotin carboxylase subunit: accC (J2N86_02380); acetyl-CoA carboxylase carboxyl transferase subunit alpha: J2N86_06235; acetyl-CoA carboxylase carboxyl transferase subunit beta: J2N86_07230; acetyl-CoA carboxylase biotin carboxyl carrier protein: J2N86_02385.
* 3-Hydroxypropionyl-CoA <=> Propenoyl-CoA. 3-Hydroxypropionyl-CoA <=> Propenoyl-CoA + H2O (R03045, EC 4.2.1.17). Catalysed by 3-hydroxyacyl-CoA dehydrogenase / enoyl-CoA hydratase / 3-hydroxybutyryl-CoA epimerase: J2N86_07690.
* Crotonoyl-CoA <=> (S)-3-Hydroxybutanoyl-CoA. (S)-3-Hydroxybutanoyl-CoA <=> Crotonoyl-CoA + H2O (R03026, EC 4.2.1.17). Catalysed by 3-hydroxyacyl-CoA dehydrogenase / enoyl-CoA hydratase / 3-hydroxybutyryl-CoA epimerase: J2N86_07690.
* (S)-3-Hydroxybutanoyl-CoA <=> Acetoacetyl-CoA. (S)-3-Hydroxybutanoyl-CoA + NAD+ <=> Acetoacetyl-CoA + NADH + H+ (R01975, EC 1.1.1.35). Catalysed by 3-hydroxyacyl-CoA dehydrogenase / enoyl-CoA hydratase / 3-hydroxybutyryl-CoA epimerase: J2N86_07690; 3-hydroxyacyl-CoA dehydrogenase: J2N86_07305.
* Acetoacetyl-CoA <=> Acetyl-CoA. 2 Acetyl-CoA <=> CoA + Acetoacetyl-CoA (R00238, EC 2.3.1.16, 2.3.1.9). Catalysed by acetyl-CoA C-acetyltransferase: J2N86_06710, J2N86_07685, J2N86_13410; acetyl-CoA acyltransferase: J2N86_07310.
* 4-Hydroxy-2-oxopentanoate <=> Pyruvate + Acetaldehyde. Acetaldehyde + Pyruvate <=> 4-Hydroxy-2-oxopentanoate (R00750, EC 4.1.3.39). Catalysed by 4-hydroxy 2-oxovalerate aldolase: J2N86_03100.
* Acetoacetyl-CoA <=> (R)-3-Hydroxybutanoyl-CoA. (R)-3-Hydroxybutanoyl-CoA + NADP+ <=> Acetoacetyl-CoA + NADPH + H+ (R01977, EC 1.1.1.36). Catalysed by acetoacetyl-CoA reductase: phbB (J2N86_03390), phbB (J2N86_03395).
* Oxaloacetate + Acetyl-CoA <=> Citrate. Citrate + CoA <=> Acetyl-CoA + H2O + Oxaloacetate (R00351, EC 2.3.3.1, 2.3.3.5). Catalysed by citrate synthase: gltA (J2N86_09240); 2-methylcitrate synthase: prpC.
* Isocitrate <=> Oxalosuccinate. Isocitrate + NADP+ <=> Oxalosuccinate + NADPH + H+ (R01899, EC 1.1.1.42). Catalysed by isocitrate dehydrogenase: icd.
* Oxalosuccinate <=> 2-Oxoglutarate. Oxalosuccinate <=> 2-Oxoglutarate + CO2 (R00268, EC 1.1.1.42). Catalysed by isocitrate dehydrogenase: icd.
* 5-Oxopentanoate <=> Glutarate. 5-Oxopentanoate + NAD+ + H2O <=> Glutarate + NADH + H+ (R02401, EC 1.2.1.20). Catalysed by succinate-semialdehyde dehydrogenase / glutarate-semialdehyde dehydrogenase: J2N86_07745.
* Glutaryl-CoA <=> Crotonoyl-CoA. Glutaryl-CoA + Electron-transferring flavoprotein <=> Crotonoyl-CoA + Reduced electron-transferring flavoprotein + CO2 (R02488, EC 1.3.8.6). Catalysed by glutaryl-CoA dehydrogenase: J2N86_04900.
* L-2-Aminoadipate 6-semialdehyde <=> L-2-Aminoadipate (R13037). Catalysed by L-aminoadipate-semialdehyde dehydrogenase: J2N86_07300.
* Glycine <=> L-Serine. 5,10-Methylenetetrahydrofolate + Glycine + H2O <=> Tetrahydrofolate + L-Serine (R00945, EC 2.1.2.1). Catalysed by glycine hydroxymethyltransferase: J2N86_05325.
* 2-Phospho-D-glycerate <=> Phosphoenolpyruvate. 2-Phospho-D-glycerate <=> Phosphoenolpyruvate + H2O (R00658, EC 4.2.1.11). Catalysed by enolase 1/2/3: eno (J2N86_11865).
* 5-Carboxy-2-pentenoyl-CoA <=> (3S)-3-Hydroxyadipyl-CoA. 5-Carboxy-2-pentenoyl-CoA + H2O <=> (3S)-3-Hydroxyadipyl-CoA (R06942, EC 4.2.1.17). Catalysed by 3-hydroxyacyl-CoA dehydrogenase / enoyl-CoA hydratase / 3-hydroxybutyryl-CoA epimerase: J2N86_07690.
* (3S)-3-Hydroxyadipyl-CoA <=> 3-Oxoadipyl-CoA. (3S)-3-Hydroxyadipyl-CoA + NAD+ <=> 3-Oxoadipyl-CoA + NADH + H+ (R06941, EC 1.1.1.35). Catalysed by 3-hydroxyacyl-CoA dehydrogenase / enoyl-CoA hydratase / 3-hydroxybutyryl-CoA epimerase: J2N86_07690.
* 3-Oxoadipyl-CoA <=> Succinyl-CoA. Succinyl-CoA + Acetyl-CoA <=> CoA + 3-Oxoadipyl-CoA (R00829, EC 2.3.1.16). Catalysed by acetyl-CoA acyltransferase: J2N86_07310.
* Acetate <=> Acetyl-CoA. ATP + Acetate + CoA <=> AMP + Diphosphate + Acetyl-CoA (R00235, EC 6.2.1.1). Catalysed by acetyl-CoA synthetase: acs (J2N86_12840).
* 10-Formyltetrahydrofolate <=> 5,10-Methenyltetrahydrofolate. 5,10-Methenyltetrahydrofolate + H2O <=> 10-Formyltetrahydrofolate + H+ (R01655, EC 3.5.4.9). Catalysed by methylenetetrahydrofolate dehydrogenase (NADP+) / methenyltetrahydrofolate cyclohydrolase: folD (J2N86_07115).
* 5,10-Methenyltetrahydrofolate <=> 5,10-Methylenetetrahydrofolate. 5,10-Methylenetetrahydrofolate + NADP+ <=> 5,10-Methenyltetrahydrofolate + NADPH (R01220, EC 1.5.1.5). Catalysed by methylenetetrahydrofolate dehydrogenase (NADP+) / methenyltetrahydrofolate cyclohydrolase: folD.
* (2R)-3-Sulfolactate <=> 3-Sulfopyruvate. (2R)-3-Sulfolactate + NAD+ <=> 3-Sulfopyruvate + NADH + H+ (R07136, EC 1.1.1.37). Catalysed by malate dehydrogenase: J2N86_04320.
* L-Aspartate <=> 4-Phospho-L-aspartate. ATP + L-Aspartate <=> ADP + 4-Phospho-L-aspartate (R00480, EC 2.7.2.4). Catalysed by bifunctional diaminopimelate decarboxylase / aspartate kinase: J2N86_06795.
* 4-Phospho-L-aspartate <=> L-Aspartate 4-semialdehyde. L-Aspartate 4-semialdehyde + Orthophosphate + NADP+ <=> 4-Phospho-L-aspartate + NADPH + H+ (R02291, EC 1.2.1.11). Catalysed by aspartate-semialdehyde dehydrogenase: J2N86_04510.
* 3-Oxopropanoate <=> Acetyl-CoA. 3-Oxopropanoate + CoA + NAD+ <=> Acetyl-CoA + CO2 + NADH + H+ (R00705, EC 1.2.1.18, 1.2.1.27). Catalysed by malonate-semialdehyde dehydrogenase (acetylating) / methylmalonate-semialdehyde dehydrogenase: J2N86_12830.
* 3-Oxopropanoate <=> Acetyl-CoA. 3-Oxopropanoate + CoA + NADP+ <=> Acetyl-CoA + CO2 + NADPH + H+ (R00706, EC 1.2.1.18). Catalysed by malonate-semialdehyde dehydrogenase (acetylating) / methylmalonate-semialdehyde dehydrogenase: J2N86_12830.
* D-Fructose 6-phosphate <=> D-Fructose 1,6-bisphosphate. ATP + D-Fructose 6-phosphate <=> ADP + D-Fructose 1,6-bisphosphate (R00756, EC 2.7.1.11). Catalysed by ATP-dependent phosphofructokinase / diphosphate-dependent phosphofructokinase: J2N86_10540.
* (S)-Malate <=> Pyruvate + CO2. (S)-Malate + NADP+ <=> Pyruvate + CO2 + NADPH + H+ (R00216, EC 1.1.1.40). Catalysed by malate dehydrogenase (oxaloacetate-decarboxylating)(NADP+): J2N86_12085.
* Nitric oxide <=> Nitrous oxide. 2 Nitric oxide + 2 Ferrocytochrome c + 2 H+ <=> Nitrous oxide + 2 Ferricytochrome c + H2O (R00294, EC 1.7.2.5). Catalysed by nitric oxide reductase subunit B: J2N86_14150.
* Fumarate + Acetoacetate <=> 4-Fumarylacetoacetate. Acetoacetate + Fumarate <=> 4-Fumarylacetoacetate + H2O (R01364, EC 3.7.1.2). Catalysed by fumarylacetoacetate (FAA) hydrolase: J2N86_04635.
* Pyruvate <=> Phosphoenolpyruvate. ATP + Pyruvate <=> ADP + Phosphoenolpyruvate (R00200, EC 2.7.1.40). Catalysed by pyruvate kinase: pyk (J2N86_00955).
* Pyruvate <=> Acetyl-CoA. Pyruvate + CoA + NAD+ <=> Acetyl-CoA + CO2 + NADH + H+ (R00209, EC 1.2.1.104). Catalysed by pyruvate dehydrogenase E1 component: aceE (J2N86_08070); dihydrolipoyl dehydrogenase: lpdA (J2N86_08080); pyruvate dehydrogenase E2 component (dihydrolipoyllysine-residue acetyltransferase): aceF (J2N86_08075).
* Succinate semialdehyde <=> Succinate. Succinate semialdehyde + NAD+ + H2O <=> Succinate + NADH + H+ (R00713, EC 1.2.1.16). Catalysed by succinate-semialdehyde dehydrogenase / glutarate-semialdehyde dehydrogenase: J2N86_07745.
* Succinate semialdehyde <=> Succinate. Succinate semialdehyde + NADP+ + H2O <=> Succinate + NADPH + H+ (R00714, EC 1.2.1.16, 1.2.1.79). Catalysed by succinate-semialdehyde dehydrogenase / glutarate-semialdehyde dehydrogenase: J2N86_07745.
* L-Glutamate <=> 2-Oxoglutarate. L-Glutamate + NAD+ + H2O <=> 2-Oxoglutarate + Ammonia + NADH + H+ (R00243, EC 1.4.1.2). Catalysed by glutamate dehydrogenase: J2N86_07750, J2N86_11290.
* 2-Oxoglutarate <=> Succinyl-CoA. 2-Oxoglutarate + CoA + NAD+ <=> Succinyl-CoA + CO2 + NADH + H+ (R08549, EC 1.2.1.105). Catalysed by 2-oxoglutarate dehydrogenase E1 component: J2N86_03265; dihydrolipoyl dehydrogenase: lpdA; 2-oxoglutarate dehydrogenase E2 component (dihydrolipoamide succinyltransferase): odhB (J2N86_03270).
* L-Glutamate <=> L-Glutamyl-tRNA(Glu). tRNA(Glu) + L-Glutamate + ATP <=> L-Glutamyl-tRNA(Glu) + Diphosphate + AMP (R05578, EC 6.1.1.17). Catalysed by glutamyl-tRNA synthetase: gltX (J2N86_10530).
* L-Glutamyl-tRNA(Glu) <=> (S)-4-Amino-5-oxopentanoate. L-Glutamyl-tRNA(Glu) + NADPH + H+ <=> (S)-4-Amino-5-oxopentanoate + tRNA(Glu) + NADP+ (R04109, EC 1.2.1.70). Catalysed by glutamyl-tRNA reductase: J2N86_04390.
* (S)-4-Amino-5-oxopentanoate <=> 5-Aminolevulinate. 5-Aminolevulinate <=> (S)-4-Amino-5-oxopentanoate (R02272, EC 5.4.3.8). Catalysed by glutamate-1-semialdehyde 2,1-aminomutase: hemL (J2N86_07975).
* 5-Aminolevulinate <=> Porphobilinogen. 2 5-Aminolevulinate <=> Porphobilinogen + 2 H2O (R00036, EC 4.2.1.24). Catalysed by porphobilinogen synthase: hemB (J2N86_06810).
* Porphobilinogen <=> Hydroxymethylbilane. 4 Porphobilinogen + H2O <=> Hydroxymethylbilane + 4 Ammonia (R00084, EC 2.5.1.61). Catalysed by hydroxymethylbilane synthase: hemC (J2N86_02820).
* Hydroxymethylbilane <=> Uroporphyrinogen III. Hydroxymethylbilane <=> Uroporphyrinogen III + H2O (R03165, EC 4.2.1.75). Catalysed by uroporphyrinogen-III synthase: J2N86_02815.
* Uroporphyrinogen III <=> Precorrin 2. 2 S-Adenosyl-L-methionine + Uroporphyrinogen III <=> 2 S-Adenosyl-L-homocysteine + Precorrin 2 (R03194, EC 2.1.1.107). Catalysed by uroporphyrin-III C-methyltransferase: J2N86_02810.
* D-Fructose 6-phosphate <=> D-Fructose 1,6-bisphosphate. Diphosphate + D-Fructose 6-phosphate <=> Orthophosphate + D-Fructose 1,6-bisphosphate (R00764, EC 2.7.1.90). Catalysed by ATP-dependent phosphofructokinase / diphosphate-dependent phosphofructokinase: J2N86_10540.
* D-Ribose 5-phosphate <=> 5-Phospho-alpha-D-ribose 1-diphosphate. ATP + D-Ribose 5-phosphate <=> AMP + 5-Phospho-alpha-D-ribose 1-diphosphate (R01049, EC 2.7.6.1). Catalysed by ribose-phosphate pyrophosphokinase: J2N86_03345.
* Hydrogen sulfide + O-Acetyl-L-serine <=> Acetate + L-Cysteine. O-Acetyl-L-serine + Hydrogen sulfide <=> L-Cysteine + Acetate (R00897, EC 2.5.1.47). Catalysed by cysteine synthase: J2N86_00385.
* L-Serine <=> 5,10-Methylenetetrahydromethanopterin. L-Serine + 5,6,7,8-Tetrahydromethanopterin <=> 5,10-Methylenetetrahydromethanopterin + Glycine + H2O (R09099, EC 2.1.2.1). Catalysed by glycine hydroxymethyltransferase: J2N86_05325.
* 2-Phospho-D-glycerate <=> 3-Phospho-D-glycerate (R01518, EC 5.4.2.12). Catalysed by 2,3-bisphosphoglycerate-independent phosphoglycerate mutase: J2N86_02520.
* alpha-D-Glucose 6-phosphate <=> beta-D-Fructose 6-phosphate (R02740, EC 5.3.1.9). Catalysed by glucose-6-phosphate isomerase: pgi.
* Homogentisate <=> 4-Maleylacetoacetate. Homogentisate + Oxygen <=> 4-Maleylacetoacetate (R02519, EC 1.13.11.5). Catalysed by homogentisate 1,2-dioxygenase: J2N86_07060.
* 4-Maleylacetoacetate <=> 4-Fumarylacetoacetate (R03181, EC 5.2.1.2). Catalysed by maleylacetoacetate isomerase: maiA (J2N86_04630).
* 4-Hydroxybenzoate <=> Phenol. 4-Hydroxybenzoate <=> Phenol + CO2 (R01238, EC 4.1.1.61). Catalysed by flavin prenyltransferase: J2N86_08805.
* S-(Hydroxymethyl)glutathione <=> S-Formylglutathione. S-(Hydroxymethyl)glutathione + NAD+ <=> S-Formylglutathione + NADH + H+ (R06983, EC 1.1.1.284). Catalysed by S-(hydroxymethyl)glutathione dehydrogenase / alcohol dehydrogenase: J2N86_13570.
* S-Formylglutathione <=> Formate. S-Formylglutathione + H2O <=> Formate + Glutathione (R00527, EC 3.1.2.12). Catalysed by S-formylglutathione hydrolase: fghA (J2N86_13565).
* L-Aspartate 4-semialdehyde <=> (2S,4S)-4-Hydroxy-2,3,4,5-tetrahydrodipicolinate. L-Aspartate 4-semialdehyde + Pyruvate <=> (2S,4S)-4-Hydroxy-2,3,4,5-tetrahydrodipicolinate + H2O (R10147, EC 4.3.3.7). Catalysed by 4-hydroxy-tetrahydrodipicolinate synthase: J2N86_04810.
* 3-Hydroxypimeloyl-CoA <=> 3-Oxopimeloyl-CoA. 3-Hydroxypimeloyl-CoA + NAD+ <=> 3-Oxopimeloyl-CoA + NADH + H+ (R05305, EC 1.1.1.35). Catalysed by 3-hydroxyacyl-CoA dehydrogenase / enoyl-CoA hydratase / 3-hydroxybutyryl-CoA epimerase: J2N86_07690; 3-hydroxyacyl-CoA dehydrogenase: J2N86_07305.
* 3-Oxopimeloyl-CoA <=> Glutaryl-CoA. 3-Oxopimeloyl-CoA + CoA <=> Glutaryl-CoA + Acetyl-CoA (R05586, EC 2.3.1.16). Catalysed by acetyl-CoA acyltransferase: J2N86_07310.
* Ammonia <=> L-Glutamine. ATP + L-Glutamate + Ammonia <=> ADP + Orthophosphate + L-Glutamine (R00253, EC 6.3.1.2). Catalysed by glutamine synthetase: glnA (J2N86_09485), J2N86_14155.
* D-Glucose 1-phosphate <=> UDP-glucose. UTP + D-Glucose 1-phosphate <=> Diphosphate + UDP-glucose (R00289, EC 2.7.7.9). Catalysed by UTP--glucose-1-phosphate uridylyltransferase: J2N86_11440.
* Ethanol <=> Acetaldehyde. Ethanol + NADP+ <=> Acetaldehyde + NADPH + H+ (R00746, EC 1.1.1.2). Catalysed by alcohol dehydrogenase (NADP+): J2N86_04530.
* Ethanol <=> Acetaldehyde. Ethanol + NAD+ <=> Acetaldehyde + NADH + H+ (R00754, EC 1.1.1.1). Catalysed by S-(hydroxymethyl)glutathione dehydrogenase / alcohol dehydrogenase: J2N86_13570; alcohol dehydrogenase, propanol-preferring: J2N86_09000.
* D-Fructose 1-phosphate <=> Glycerone phosphate. D-Fructose 1-phosphate <=> Glycerone phosphate + D-Glyceraldehyde (R02568, EC 4.1.2.13). Catalysed by fructose-bisphosphate aldolase, class I: J2N86_02415.
* beta-D-Glucose <=> beta-D-Glucose 6-phosphate. ATP + beta-D-Glucose <=> ADP + beta-D-Glucose 6-phosphate (R01600, EC 2.7.1.2). Catalysed by glucokinase: glk (J2N86_01960).
* alpha-D-Glucose <=> alpha-D-Glucose 6-phosphate. ATP + alpha-D-Glucose <=> ADP + alpha-D-Glucose 6-phosphate (R01786, EC 2.7.1.2). Catalysed by glucokinase: glk.
* D-Glucose 1-phosphate <=> alpha-D-Glucose 6-phosphate (R00959, EC 5.4.2.2). Catalysed by phosphomannomutase / phosphoglucomutase: J2N86_00260, J2N86_03560, J2N86_12995.
* Benzoyl phosphate <=> Benzoate. Benzoyl phosphate + H2O <=> Benzoate + Orthophosphate (R01421, EC 3.6.1.7). Catalysed by acylphosphatase: J2N86_12035.
* Pyridoxamine <=> Pyridoxal. Pyridoxamine + H2O + Oxygen <=> Pyridoxal + Ammonia + Hydrogen peroxide (R01710, EC 1.4.3.5). Catalysed by pyridoxamine 5'-phosphate oxidase: pdxH (J2N86_03285).
* Pyridoxine <=> Pyridoxal. Pyridoxine + Oxygen <=> Pyridoxal + Hydrogen peroxide (R01711, EC 1.4.3.5). Catalysed by pyridoxamine 5'-phosphate oxidase: pdxH.
* L-Threonine <=> Glycine. L-Threonine <=> Glycine + Acetaldehyde (R00751, EC 4.1.2.48). Catalysed by threonine aldolase: ltaE (J2N86_05040).
* N-Succinyl-LL-2,6-diaminoheptanedioate <=> LL-2,6-Diaminoheptanedioate. N-Succinyl-LL-2,6-diaminoheptanedioate + H2O <=> Succinate + LL-2,6-Diaminoheptanedioate (R02734, EC 3.5.1.18). Catalysed by succinyl-diaminopimelate desuccinylase: dapE (J2N86_05400).
* LL-2,6-Diaminoheptanedioate <=> meso-2,6-Diaminoheptanedioate (R02735, EC 5.1.1.7). Catalysed by diaminopimelate epimerase: dapF (J2N86_01620).
* meso-2,6-Diaminoheptanedioate <=> L-Lysine. meso-2,6-Diaminoheptanedioate <=> L-Lysine + CO2 (R00451, EC 4.1.1.20). Catalysed by bifunctional diaminopimelate decarboxylase / aspartate kinase: J2N86_06795.
* 3-Hydroxy-3-(4-methylpent-3-en-1-yl)glutaryl-CoA <=> 7-Methyl-3-oxo-6-octenoyl-CoA. 3-Hydroxy-3-(4-methylpent-3-en-1-yl)glutaryl-CoA <=> 7-Methyl-3-oxo-6-octenoyl-CoA + Acetate (R08090, EC 4.1.3.4). Catalysed by hydroxymethylglutaryl-CoA lyase: J2N86_06685.
* 7-Methyl-3-oxo-6-octenoyl-CoA <=> 5-Methylhex-4-enoyl-CoA + Acetyl-CoA. 7-Methyl-3-oxo-6-octenoyl-CoA + CoA <=> 5-Methylhex-4-enoyl-CoA + Acetyl-CoA (R08091, EC 2.3.1.16). Catalysed by acetyl-CoA acyltransferase: J2N86_07310.
* (2E)-5-Methylhexa-2,4-dienoyl-CoA <=> 3-Hydroxy-5-methylhex-4-enoyl-CoA. (2E)-5-Methylhexa-2,4-dienoyl-CoA + H2O <=> 3-Hydroxy-5-methylhex-4-enoyl-CoA (R08093, EC 4.2.1.17). Catalysed by 3-hydroxyacyl-CoA dehydrogenase / enoyl-CoA hydratase / 3-hydroxybutyryl-CoA epimerase: J2N86_07690.
* 3-Hydroxy-5-methylhex-4-enoyl-CoA <=> 5-Methyl-3-oxo-4-hexenoyl-CoA. 3-Hydroxy-5-methylhex-4-enoyl-CoA + NAD+ <=> 5-Methyl-3-oxo-4-hexenoyl-CoA + NADH + H+ (R08094, EC 1.1.1.35). Catalysed by 3-hydroxyacyl-CoA dehydrogenase / enoyl-CoA hydratase / 3-hydroxybutyryl-CoA epimerase: J2N86_07690.
* 5-Methyl-3-oxo-4-hexenoyl-CoA <=> 3-Methylcrotonyl-CoA. 5-Methyl-3-oxo-4-hexenoyl-CoA + CoA <=> 3-Methylcrotonyl-CoA + Acetyl-CoA (R08095, EC 2.3.1.16). Catalysed by acetyl-CoA acyltransferase: J2N86_07310.
* O-Phospho-L-serine <=> 3-Phosphonooxypyruvate. O-Phospho-L-serine + 2-Oxoglutarate <=> 3-Phosphonooxypyruvate + L-Glutamate (R04173, EC 2.6.1.52). Catalysed by phosphoserine aminotransferase: serC (J2N86_09230).
* 2,3,4,5-Tetrahydrodipicolinate <=> (2S,4S)-4-Hydroxy-2,3,4,5-tetrahydrodipicolinate. 2,3,4,5-Tetrahydrodipicolinate + NAD+ + H2O <=> (2S,4S)-4-Hydroxy-2,3,4,5-tetrahydrodipicolinate + NADH + H+ (R04198, EC 1.17.1.8). Catalysed by 4-hydroxy-tetrahydrodipicolinate reductase: J2N86_12820.
* 2,3,4,5-Tetrahydrodipicolinate <=> (2S,4S)-4-Hydroxy-2,3,4,5-tetrahydrodipicolinate. 2,3,4,5-Tetrahydrodipicolinate + NADP+ + H2O <=> (2S,4S)-4-Hydroxy-2,3,4,5-tetrahydrodipicolinate + NADPH + H+ (R04199, EC 1.17.1.8). Catalysed by 4-hydroxy-tetrahydrodipicolinate reductase: J2N86_12820.
* 2,3,4,5-Tetrahydrodipicolinate <=> N-Succinyl-2-L-amino-6-oxoheptanedioate. Succinyl-CoA + 2,3,4,5-Tetrahydrodipicolinate + H2O <=> CoA + N-Succinyl-2-L-amino-6-oxoheptanedioate (R04365, EC 2.3.1.117). Catalysed by 2,3,4,5-tetrahydropyridine-2,6-dicarboxylate N-succinyltransferase: dapD (J2N86_05405).
* N-Succinyl-LL-2,6-diaminoheptanedioate <=> N-Succinyl-2-L-amino-6-oxoheptanedioate. N-Succinyl-LL-2,6-diaminoheptanedioate + 2-Oxoglutarate <=> N-Succinyl-2-L-amino-6-oxoheptanedioate + L-Glutamate (R04475, EC 2.6.1.17). Catalysed by acetylornithine/N-succinyldiaminopimelate aminotransferase: J2N86_00285.
* Chloroacetic acid <=> Glycolate. Chloroacetic acid + H2O <=> Glycolate + Hydrochloric acid (R05287, EC 3.8.1.2). Catalysed by 2-haloacid dehalogenase: J2N86_08785.
* trans-3-Chloro-2-propene-1-ol <=> trans-3-Chloroallyl aldehyde. trans-3-Chloro-2-propene-1-ol + NAD+ <=> trans-3-Chloroallyl aldehyde + NADH + H+ (R05233, EC 1.1.1.1). Catalysed by S-(hydroxymethyl)glutathione dehydrogenase / alcohol dehydrogenase: J2N86_13570; alcohol dehydrogenase, propanol-preferring: J2N86_09000.
* cis-3-Chloro-2-propene-1-ol <=> cis-3-Chloroallyl aldehyde. cis-3-Chloro-2-propene-1-ol + NAD+ <=> cis-3-Chloroallyl aldehyde + NADH + H+ (R05234, EC 1.1.1.1). Catalysed by S-(hydroxymethyl)glutathione dehydrogenase / alcohol dehydrogenase: J2N86_13570; alcohol dehydrogenase, propanol-preferring: J2N86_09000.
* Benzoylacetyl-CoA <=> Benzoyl-CoA. Benzoylacetyl-CoA + CoA <=> Benzoyl-CoA + Acetyl-CoA (R05506, EC 2.3.1.16). Catalysed by acetyl-CoA acyltransferase: J2N86_07310.
* 1-Hydroxymethylnaphthalene <=> 1-Naphthaldehyde. 1-Hydroxymethylnaphthalene + NAD+ <=> 1-Naphthaldehyde + NADH + H+ (R06917, EC 1.1.1.1). Catalysed by S-(hydroxymethyl)glutathione dehydrogenase / alcohol dehydrogenase: J2N86_13570; alcohol dehydrogenase, propanol-preferring: J2N86_09000.
* (2-Naphthyl)methanol <=> 2-Naphthaldehyde. (2-Naphthyl)methanol + NAD+ <=> 2-Naphthaldehyde + NADH + H+ (R06927, EC 1.1.1.1). Catalysed by S-(hydroxymethyl)glutathione dehydrogenase / alcohol dehydrogenase: J2N86_13570; alcohol dehydrogenase, propanol-preferring: J2N86_09000.
* Trinitrotoluene <=> 4-Hydroxylamino-2,6-dinitrotoluene. Trinitrotoluene + 2 NADPH + 2 H+ <=> 4-Hydroxylamino-2,6-dinitrotoluene + 2 NADP+ + H2O (R08014, EC 1.-.-.-). Catalysed by N-ethylmaleimide reductase: J2N86_03590.
* Trinitrotoluene <=> 4-Hydroxylamino-2,6-dinitrotoluene. Trinitrotoluene + 2 NADH + 2 H+ <=> 4-Hydroxylamino-2,6-dinitrotoluene + 2 NAD+ + H2O (R08017, EC 1.-.-.-). Catalysed by N-ethylmaleimide reductase: J2N86_03590.
* Trinitrotoluene <=> 2-Hydroxylamino-4,6-dinitrotoluene. Trinitrotoluene + 2 NADH + 2 H+ <=> 2-Hydroxylamino-4,6-dinitrotoluene + 2 NAD+ + H2O (R08042, EC 1.-.-.-). Catalysed by N-ethylmaleimide reductase: J2N86_03590.
* 3,24-Dioxocholest-4-en-26-oyl-CoA <=> 3-Oxochol-4-en-24-oyl-CoA. 3,24-Dioxocholest-4-en-26-oyl-CoA + CoA <=> 3-Oxochol-4-en-24-oyl-CoA + Propanoyl-CoA (R13467, EC 2.3.1.16). Catalysed by acetyl-CoA acyltransferase: J2N86_07310.
* 3,22-Dioxochol-4-en-24-oyl-CoA <=> 3-Oxopregnene-20-carboxyl-CoA. 3,22-Dioxochol-4-en-24-oyl-CoA + CoA <=> 3-Oxopregnene-20-carboxyl-CoA + Acetyl-CoA (R13471, EC 2.3.1.16). Catalysed by acetyl-CoA acyltransferase: J2N86_07310.
* 3-[(3aS,4S,5R,7aS)-5-Hydroxy-7a-methyl-1-oxooctahydro-1H-inden-4-yl]-3-oxopropanoyl-CoA <=> (3aS,4S,5R,7aS)-5-Hydroxy-7a-methyl-1-oxooctahydro-1H-indene-4-carboxyl-CoA + Acetyl-CoA. 3-[(3aS,4S,5R,7aS)-5-Hydroxy-7a-methyl-1-oxooctahydro-1H-inden-4-yl]-3-oxopropanoyl-CoA + CoA <=> (3aS,4S,5R,7aS)-5-Hydroxy-7a-methyl-1-oxooctahydro-1H-indene-4-carboxyl-CoA + Acetyl-CoA (R13479, EC 2.3.1.16). Catalysed by acetyl-CoA acyltransferase: J2N86_07310.
* 9-Carboxy-6-methyl-3,7-dioxononanoyl-CoA <=> 7-Carboxy-4-methyl-5-oxoheptanoyl-CoA. 9-Carboxy-6-methyl-3,7-dioxononanoyl-CoA + CoA <=> 7-Carboxy-4-methyl-5-oxoheptanoyl-CoA + Acetyl-CoA (R13483, EC 2.3.1.16). Catalysed by acetyl-CoA acyltransferase: J2N86_07310.

Modules complete in this genome
* Entner-Doudoroff pathway, glucose-6P => glyceraldehyde-3P + pyruvate (M00008)
* Phosphate acetyltransferase-acetate kinase pathway, acetyl-CoA => acetate (M00579)
* Methylcitrate cycle (M00982)

Related pathways
* Glycolysis / Gluconeogenesis; Citrate cycle (TCA cycle); Pentose phosphate pathway; Fructose and mannose metabolism; Purine metabolism; Glycine, serine and threonine metabolism; Lysine biosynthesis; Lysine degradation; Tyrosine metabolism; Phenylalanine metabolism; Benzoate degradation; Inositol phosphate metabolism; Pyruvate metabolism; Chloroalkane and chloroalkene degradation; Naphthalene degradation; Aminobenzoate degradation; Glyoxylate and dicarboxylate metabolism; Nitrotoluene degradation; Styrene degradation; Methane metabolism; Carbon fixation by Calvin cycle; Other carbon fixation pathways; Vitamin B6 metabolism; Nicotinate and nicotinamide metabolism; Pinene, camphor and geraniol degradation; Nitrogen metabolism; Caprolactam degradation
